# NAD Biosynthesis (SMP0407015)

Organism: Raoultella planticola ATCC 33531
Category: Metabolite Pathway / Metabolic
Propagated by homology from SMP0000849

## Description
Nicotinamide adenine dinucleotide (NAD) can be biosynthesized from L-aspartic acid. This amino acid reacts with oxygen through an L-aspartate oxidase resulting in a hydrogen ion, hydrogen peroxide and an iminoaspartic acid. The latter compound interacts with dihydroxyacetone phosphate through a quinolinate synthase A, resulting in a phosphate, water, and a quinolic acid. Quinolic acid interacts with phosphoribosyl pyrophosphate and hydrogen ion through a quinolinate phosphoribosyltransferase resulting in pyrophosphate, carbon dioxide and nicotinate beta-D-ribonucleotide. The latter is adenylated through an ATP driven nicotinate-mononucleotide adenylyltransferase releasing a pyrophosphate and resulting in a nicotinic acid adenine dinucleotide. Nicotinic acid adenine dinucleotide is processed through an NAD synthetase, NH3-dependent in two different manners. In the first case, Nicotinic acid adenine dinucleotide interacts with ATP, L-glutamine and water through the enzyme and results in hydrogen ion, AMP, pyrophosphate, L-glutamic acid and NAD. In the second case, Nicotinic acid adenine dinucleotide interacts with ATP and ammonium through the enzyme resulting in a pyrophosphate, AMP, hydrogen ion and NAD. NAD then proceeds to regulate its own pathway by repressing L-aspartate oxidase. As a general rule, most prokaryotes utilize the aspartate de novo pathway, in which the nicotinate moiety of NAD is synthesized from aspartate , while in eukaryotes, the de novo pathway starts with tryptophan.